One subsystem of AGORA2 Bacillus cereus BMG1 7, a genome-scale metabolic model of Bacillus cereus BMG1 7, version 2.01: 10 reactions and 20 genes.

reaction | equation | compartment | EC | gene rule | PMID
N-acetylglutamate synthase | Acetyl-CoA + L-glutamate → N-acetyl-L-glutamate(2-) + CoA + H+ | cytosol | 2.3.1.1 | 1053196.3.1097_19_1.peg or 1053196.3.1097_19_1.peg | -
Acetylornithine deacetylase, reversible | N(2)-acetyl-L-ornithine + H2O ⇌ Acetate + Ornithine | cytosol | 3.5.1.14, 3.5.1.16 | 1053196.3.1099_8.peg or 1053196.3.6143_14.peg | -
Glycine Amidinotransferase, Cytosolic | L-arginine + Glycine ⇌ guanidinoacetic acid + Ornithine | cytosol | 2.1.4.1 | IES_RS10830 or IES_RS09485 or WP_000667676.1 | -
ornithine carbamoyltransferase | Carbamoyl phosphate + Ornithine ⇌ L-citrulline + H+ + phosphate | cytosol | 2.1.3.3 | 1053196.3.1100_21.peg or 1053196.3.4785_21.peg or 1053196.3.5275_21.peg | -
L Citrulline N5 carbamoyldihydrolase | L-citrulline + H2O + 2 H+ → CO2 + Ammonium + Ornithine | cytosol | - | WP_000285222.1 or WP_000337594.1 or IES_RS27575 or IES_RS28820 | -
Ornithine Decarboxylase | H+ + Ornithine → CO2 + Putrescine | cytosol | 4.1.1.17 | WP_000280652.1 or IES_RS18615 | -
Spermidine Synthase | S-Adenosylmethioninamine + Putrescine → 5-Methylthioadenosine + H+ + Spermidine | cytosol | 2.5.1.16 | WP_000424696.1 or IES_RS24805 | -
N-acetyl-g-glutamyl-phosphate reductase | 2-acetamido-5-oxopentanoate + NADP+ + phosphate ⇌ N-acetyl-L-gamma-glutamyl phosphate(3-) + H+ + NADPH | cytosol | 1.2.1.38 | 1053196.3.1098_5.peg | -
Arginase | L-arginine + H2O → Ornithine + Urea | cytosol | 3.5.3.1 | IES_RS12055 or WP_000711563.1 | -
L-Glutamate 5-Semialdehyde Dehydratase (Spontaneous) | L-Glutamate 5-semialdehyde → 1-Pyrroline-5-carboxylate + H2O + H+ | cytosol | - | - | -

Genes: 1053196.3.1097_19_1.peg, 1053196.3.1099_8.peg, 1053196.3.6143_14.peg, 1053196.3.1098_5.peg, IES_RS12055, WP_000711563.1, WP_000285222.1, WP_000337594.1, IES_RS27575, IES_RS28820, IES_RS10830, IES_RS09485, WP_000667676.1, 1053196.3.1100_21.peg, 1053196.3.4785_21.peg, 1053196.3.5275_21.peg, WP_000280652.1, IES_RS18615, WP_000424696.1, IES_RS24805

Subsystem: Urea cycle